AGORA 1.03 Enterobacter asburiae LF7a, a genome-scale metabolic model of Enterobacter asburiae LF7a: subsystems with one or two reactions

- 1-Hydroxy-2-naphthoate + 2 proton + Nicotinamide adenine dinucleotide - reduced + O2 ⇌ 1,2-Naphthalenediol + carbon dioxide + Water + Nicotinamide adenine dinucleotide in the cytosol. Salicylate hydroxylase (EC 1.14.13.1), encoded by g.27062.CDS.1809.
- proton + Nicotinamide adenine dinucleotide - reduced + O2 + Salicylic acid, o-Hydroxybenzoic acid ⇌ Catechol + carbon dioxide + Water + Nicotinamide adenine dinucleotide in the cytosol. salicylate,NADH:oxygen oxidoreductase (1-hydroxylating, decarboxylating), encoded by g.27062.CDS.1809.
Subsystem: Polycyclic aromatic hydrocarbon degradation

- 4-hydroxybenzoate + proton ⇌ carbon dioxide + Phenol in the cytosol. 4 hydroxybenzoate carboxy lyase phenol forming, encoded by g.27062.CDS.342.
- 4-nitrophenyl phosphate(2-) + Water → proton + hydrogenphosphate + 4-Hydroxynitrobenzene, p-Nitrophenol in the cytosol. 4-Nitrophenyl phosphate phosphohydrolase, encoded by g.27062.CDS.1474.
Subsystem: Aminobenzoate degradation

- (2-Aminoethyl)phosphonate + pyruvate → L-alanine + Phosphonoacetaldehyde in the cytosol. 2 aminoethylphosphonate pyruvate transaminase, encoded by g.27062.CDS.115.
Subsystem: Phosphonate and phosphinate metabolism

- Water + Isochorismate → 2,3-Dihydro-2,3-dihydroxybenzoate + pyruvate in the cytosol. isochorismatase (EC 3.3.2.1), encoded by g.27062.CDS.1842.
- 2,3-Dihydro-2,3-dihydroxybenzoate + Nicotinamide adenine dinucleotide ⇌ 2,3-Dihydroxybenzoate + proton + Nicotinamide adenine dinucleotide - reduced in the cytosol. 2,3-dihydro-2,3-dihydroxybenzoate dehydrogenase (EC 1.3.1.28), encoded by g.27062.CDS.1373 or g.27062.CDS.1547.
Subsystem: Biosynthesis of siderophore group nonribosomal peptides

- dTTP + D-Glucose 1-phosphate + proton → dTDP-glucose(2-) + Diphosphate in the cytosol. Glucose-1-Phosphate Thymidylyltransferase (EC 2.7.7.24), encoded by g.27062.CDS.2510.
- dTDP-glucose(2-) → dTDP-4-dehydro-6-deoxy-alpha-D-glucose(2-) + Water in the cytosol. DTDPglucose 4, 6-Dehydratase (EC 4.2.1.46), encoded by g.27062.CDS.2577 or g.27062.CDS.2917.
Subsystem: Nucleotide sugar metabolism

- L-Glutamyl-tRNA(Glu) + proton + Nicotinamide adenine dinucleotide phosphate - reduced → L-Glutamate 1-semialdehyde + Nicotinamide adenine dinucleotide phosphate + tRNA (Glu) in the cytosol. glutamyl-tRNA reductase (EC 1.2.1.70), encoded by g.27062.CDS.2489.
- ATP + L-glutamate(1-) + tRNA (Glu) → AMP + L-Glutamyl-tRNA(Glu) + Diphosphate in the cytosol. Glutamyl-tRNA synthetase (EC 6.1.1, 6.1.1.17, 6.1.1.24), encoded by g.27062.CDS.3308.
Subsystem: tRNA Charging

- Isopentenyl diphosphate ⇌ Dimethylallyl diphosphate in the cytosol. Isopentenyl-Diphosphate D-Isomerase (EC 5.3.3.2), encoded by g.27062.CDS.3416.
- ATP + (R)-mevalonate → (R)-5-phosphonatomevalonate(3-) + ADP + proton in the cytosol. Mevalonate Kinase (ATP) Cytosol, encoded by g.27062.CDS.2718.
Subsystem: Squalene and cholesterol synthesis

- GT1b + Water → N-acetylneuraminate + GD1b in the cytosol. Sialidase, Cytosol (Neu2), encoded by g.27062.CDS.79 or g.27062.CDS.3301.
Subsystem: O-Glycan degradation

- Water + Phosphonoacetaldehyde → acetaldehyde + hydrogenphosphate in the cytosol. phosphonoacetaldehyde hydrolase, encoded by g.27062.CDS.22.
Subsystem: Aminophosphonate metabolism

- Water + pantetheine → cysteaminium + (R)-Pantothenate in the cytosol. (R)-Pantetheine Amidohydrolase (EC 3.5.1.92), encoded by g.27062.CDS.1784.
- N-[(R)-pantothenoyl]-L-cysteinate + ATP ⇌ N-((R)-4-Phosphopantothenoyl)-L-cysteine + ADP + proton in the cytosol. ATP:Pantothenate 4-Phosphotransferase (EC 2.7.1.33), encoded by g.27062.CDS.293.
Subsystem: CoA catabolism

- Nicotinamide adenine dinucleotide + All-trans-Retinol ⇌ proton + Nicotinamide adenine dinucleotide - reduced + All-trans-Retinal in the cytosol. Retinol Dehydrogenase (All-Trans) (EC 1.1.1.1, 1.1.1.105), encoded by g.27062.CDS.4165 or g.27062.CDS.2460 or g.27062.CDS.339 or g.27062.CDS.2540 or g.27062.CDS.2527 or g.27062.CDS.2050 or g.27062.CDS.4395 or g.27062.CDS.609.
- Water + Nicotinamide adenine dinucleotide + All-trans-Retinal → 2 proton + Nicotinamide adenine dinucleotide - reduced + all-trans-retinoate in the cytosol. Retinal Dehydrogenase (EC 1.2.1.36), encoded by g.27062.CDS.2399.
Subsystem: Vitamin A metabolism

- ATP + Lipoate ⇌ lipoyl-AMP(1-) + Diphosphate in the cytosol. RE1944 (EC 2.7.7.63, 6.3.1.20), encoded by g.27062.CDS.878 or g.27062.CDS.444.
Subsystem: Lipoate metabolism

- Water + Sedoheptulose 1,7-bisphosphate → hydrogenphosphate + Sedoheptulose 7-phosphate in the cytosol. Sedoheptulose 1,7-bisphosphate 1-phosphohydrolase, encoded by g.27062.CDS.2854.
Subsystem: Carbon fixation in photosynthetic organisms

- Selenohomocysteine + L-serine → Water + Selenocystathionine in the cytosol. Selanocystathionine Beta-Synthase (EC 4.2.1.22), encoded by g.27062.CDS.1675.
- ATP + Water + Selenide → AMP + hydrogenphosphate + Selenophosphate in the cytosol. Selenophosphate Synthase (EC 2.7.9.3), encoded by g.27062.CDS.1272.
Subsystem: Selenoamino acid metabolism

- Nicotinamide adenine dinucleotide + 5beta-cholestane-3alpha,7alpha,26-triol ⇌ proton + Nicotinamide adenine dinucleotide - reduced + 3alpha,7alpha-dihydroxy-5beta-cholestan-26-al in the cytosol. Alcohol Dehydrogenase Bile Acid Biosynthesis, encoded by g.27062.CDS.4165 or g.27062.CDS.2460 or g.27062.CDS.339 or g.27062.CDS.2540 or g.27062.CDS.2527 or g.27062.CDS.2050 or g.27062.CDS.4395 or g.27062.CDS.609.
Subsystem: Bile acid synthesis